Model Exported from COBRA Toolbox (emilpaulitz/PCM): Butanoate metabolism
Organism: an organism or community that the file does not name
5 reactions.

reaction | equation | compartment | EC | gene rule | PMID
L-glutamate 1-carboxy-lyase (4-aminobutanoate-forming) | Glutamate + H+, proton + 0.447201 prot_standard → 4-Aminobutanoate + CO2, carbon dioxide | chloroplast | 4.1.1.15 | - | -
4-aminobutanoate:2-oxoglutarate aminotransferase | alpha-Ketoglutarate, 2-Oxoglutarate + H+, proton + 4-Aminobutanoate + 0.447201 prot_standard → Glutamate + Succinate semialdehyde | chloroplast | 2.6.1.19 | - | -
4-aminobutanoate:2-oxoglutarate aminotransferase (reversible) | Glutamate + Succinate semialdehyde + 0.447201 prot_standard → alpha-Ketoglutarate, 2-Oxoglutarate + H+, proton + 4-Aminobutanoate | chloroplast | 2.6.1.19 | - | -
succinate-semialdehyde:NAD+ oxidoreductase | H2O, water + Succinate semialdehyde + NAD+ + 0.447201 prot_standard → NADH + Succinate + H+, proton | chloroplast | 1.2.1.16, 1.2.1.24 | - | -
succinate:quinone oxidoreductase | Succinate + Quinone + 0.447201 prot_standard → 2 H+, proton + Hydroquinone + Fumarate | chloroplast | 1.3.5.1 | - | -